Pathway: Purine metabolism - Acetobacter pasteurianus IFO 3283-12
KEGG pathway apg00230
Organism: Acetobacter pasteurianus IFO 3283-12 (Prokaryotes > Bacteria > Alphaproteobacteria > Acetobacter)
The steps and any description are KEGG's general ones. This genome's genes are matched to them by orthology.
Only part of this genome's gene assignments is listed here.
Class: Metabolism > Nucleotide metabolism

De novo purine biosynthesis, PRPP + glutamine => IMP (module M00048, complete in this genome):
1) 5-Phospho-alpha-D-ribose 1-diphosphate + L-Glutamine => 5-Phosphoribosylamine. 5-Phosphoribosylamine + Diphosphate + L-Glutamate <=> L-Glutamine + 5-Phospho-alpha-D-ribose 1-diphosphate + H2O (R01072, EC 2.4.2.14). Catalysed by amidophosphoribosyltransferase: APA12_24520.
2) 5-Phosphoribosylamine => 5'-Phosphoribosylglycinamide. ATP + 5-Phosphoribosylamine + Glycine <=> ADP + Orthophosphate + 5'-Phosphoribosylglycinamide (R04144, EC 6.3.4.13). Catalysed by phosphoribosylamine---glycine ligase: APA12_00190.
3) 5'-Phosphoribosylglycinamide => 5'-Phosphoribosyl-N-formylglycinamide. 10-Formyltetrahydrofolate + 5'-Phosphoribosylglycinamide <=> Tetrahydrofolate + 5'-Phosphoribosyl-N-formylglycinamide (R04325, EC 2.1.2.2). Catalysed by phosphoribosylglycinamide formyltransferase 1: APA12_08770.
4) 5'-Phosphoribosyl-N-formylglycinamide => 2-(Formamido)-N1-(5'-phosphoribosyl)acetamidine. ATP + 5'-Phosphoribosyl-N-formylglycinamide + L-Glutamine + H2O <=> ADP + Orthophosphate + 2-(Formamido)-N1-(5'-phosphoribosyl)acetamidine + L-Glutamate (R04463, EC 6.3.5.3). Catalysed by phosphoribosylformylglycinamidine synthase subunit PurS: purS (APA12_12050); phosphoribosylformylglycinamidine synthase subunit PurQ / glutaminase: APA12_12030; phosphoribosylformylglycinamidine synthase subunit PurL: APA12_12020.
5) 2-(Formamido)-N1-(5'-phosphoribosyl)acetamidine => Aminoimidazole ribotide. ATP + 2-(Formamido)-N1-(5'-phosphoribosyl)acetamidine <=> ADP + Orthophosphate + Aminoimidazole ribotide (R04208, EC 6.3.3.1). Catalysed by phosphoribosylformylglycinamidine cyclo-ligase: APA12_08780.
6) Aminoimidazole ribotide => 5-Carboxyamino-1-(5-phospho-D-ribosyl)imidazole. ATP + Aminoimidazole ribotide + HCO3- <=> ADP + Orthophosphate + 5-Carboxyamino-1-(5-phospho-D-ribosyl)imidazole (R07404, EC 6.3.4.18). Catalysed by 5-(carboxyamino)imidazole ribonucleotide synthase: APA12_10480.
7) 5-Carboxyamino-1-(5-phospho-D-ribosyl)imidazole <=> 1-(5-Phospho-D-ribosyl)-5-amino-4-imidazolecarboxylate (R07405, EC 5.4.99.18). Catalysed by 5-(carboxyamino)imidazole ribonucleotide mutase: APA12_10490.
8) 1-(5-Phospho-D-ribosyl)-5-amino-4-imidazolecarboxylate <=> 1-(5'-Phosphoribosyl)-5-amino-4-(N-succinocarboxamide)-imidazole. ATP + 1-(5-Phospho-D-ribosyl)-5-amino-4-imidazolecarboxylate + L-Aspartate <=> ADP + Orthophosphate + 1-(5'-Phosphoribosyl)-5-amino-4-(N-succinocarboxamide)-imidazole (R04591, EC 6.3.2.6). Catalysed by phosphoribosylaminoimidazole-succinocarboxamide synthase: APA12_12060.
9) 1-(5'-Phosphoribosyl)-5-amino-4-(N-succinocarboxamide)-imidazole <=> 1-(5'-Phosphoribosyl)-5-amino-4-imidazolecarboxamide. 1-(5'-Phosphoribosyl)-5-amino-4-(N-succinocarboxamide)-imidazole <=> Fumarate + 1-(5'-Phosphoribosyl)-5-amino-4-imidazolecarboxamide (R04559, EC 4.3.2.2). Catalysed by adenylosuccinate lyase: APA12_12070.
10) 1-(5'-Phosphoribosyl)-5-amino-4-imidazolecarboxamide => 1-(5'-Phosphoribosyl)-5-formamido-4-imidazolecarboxamide. 10-Formyltetrahydrofolate + 1-(5'-Phosphoribosyl)-5-amino-4-imidazolecarboxamide <=> Tetrahydrofolate + 1-(5'-Phosphoribosyl)-5-formamido-4-imidazolecarboxamide (R04560, EC 2.1.2.3). Catalysed by phosphoribosylaminoimidazolecarboxamide formyltransferase / IMP cyclohydrolase: APA12_02950.
11) 1-(5'-Phosphoribosyl)-5-formamido-4-imidazolecarboxamide <=> IMP. IMP + H2O <=> 1-(5'-Phosphoribosyl)-5-formamido-4-imidazolecarboxamide (R01127, EC 3.5.4.10). Catalysed by phosphoribosylaminoimidazolecarboxamide formyltransferase / IMP cyclohydrolase: APA12_02950.

Guanine ribonucleotide biosynthesis, IMP => GDP,GTP (module M00050, complete in this genome):
1) IMP => Xanthosine 5'-phosphate. IMP + NAD+ + H2O <=> Xanthosine 5'-phosphate + NADH + H+ (R01130, EC 1.1.1.205). Catalysed by IMP dehydrogenase: APA12_15080.
2) Xanthosine 5'-phosphate => GMP. ATP + Xanthosine 5'-phosphate + Ammonia <=> AMP + Diphosphate + GMP (R01230, EC 6.3.5.2). Catalysed by GMP synthase (glutamine-hydrolysing): APA12_22710. Alternatively: ATP + Xanthosine 5'-phosphate + L-Glutamine + H2O <=> AMP + Diphosphate + GMP + L-Glutamate (R01231, EC 6.3.5.2). Catalysed by GMP synthase (glutamine-hydrolysing): APA12_22710.
3) GMP <=> GDP. ATP + GMP <=> ADP + GDP (R00332, EC 2.7.4.8). Catalysed by guanylate kinase: APA12_06880.
4) GDP <=> GTP. ATP + GDP <=> ADP + GTP (R00330, EC 2.7.4.6). Catalysed by nucleoside-diphosphate kinase: APA12_19610.

Adenine ribonucleotide biosynthesis, IMP => ADP,ATP (module M00049, complete in this genome):
1) IMP => N6-(1,2-Dicarboxyethyl)-AMP. GTP + IMP + L-Aspartate <=> GDP + Orthophosphate + N6-(1,2-Dicarboxyethyl)-AMP (R01135, EC 6.3.4.4). Catalysed by adenylosuccinate synthase: APA12_03160.
2) N6-(1,2-Dicarboxyethyl)-AMP => AMP. N6-(1,2-Dicarboxyethyl)-AMP <=> Fumarate + AMP (R01083, EC 4.3.2.2). Catalysed by adenylosuccinate lyase: APA12_12070.
3) AMP <=> ADP. ATP + AMP <=> 2 ADP (R00127, EC 2.7.4.3). Catalysed by adenylate kinase: APA12_09520.
4) ADP <=> ATP. ATP + NDP <=> ADP + Nucleoside triphosphate (R00331, EC 2.7.4.6). Catalysed by nucleoside-diphosphate kinase: APA12_19610.

Deoxyribonucleotide biosynthesis, ADP/GDP/CDP/UDP => dATP/dGTP/dCTP/dUTP (module M00053, complete in this genome):
1) ADP => dADP. dADP + Thioredoxin disulfide + H2O <=> Thioredoxin + ADP (R02017, EC 1.17.4.1). Catalysed by ribonucleoside-diphosphate reductase alpha chain: APA12_02280, APA12_10600; ribonucleoside-diphosphate reductase beta chain: APA12_10610.
2) dADP <=> dATP. ATP + dADP <=> ADP + dATP (R01137, EC 2.7.4.6). Catalysed by nucleoside-diphosphate kinase: APA12_19610.
3) New starting compound: GDP => dGDP. dGDP + Thioredoxin disulfide + H2O <=> GDP + Thioredoxin (R02019, EC 1.17.4.1). Catalysed by ribonucleoside-diphosphate reductase alpha chain: APA12_02280, APA12_10600; ribonucleoside-diphosphate reductase beta chain: APA12_10610.
4) dGDP <=> dGTP. ATP + dGDP <=> ADP + dGTP (R01857, EC 2.7.4.6). Catalysed by nucleoside-diphosphate kinase: APA12_19610.
5) New starting compound: CDP => dCDP. dCDP + Thioredoxin disulfide + H2O <=> Thioredoxin + CDP (R02024, EC 1.17.4.1). Catalysed by ribonucleoside-diphosphate reductase alpha chain: APA12_02280, APA12_10600; ribonucleoside-diphosphate reductase beta chain: APA12_10610.
6) dCDP => dCTP. ATP + dCDP <=> ADP + dCTP (R02326, EC 2.7.4.6). Catalysed by nucleoside-diphosphate kinase: APA12_19610.
7) New starting compound: UDP => dUDP. dUDP + Thioredoxin disulfide + H2O <=> Thioredoxin + UDP (R02018, EC 1.17.4.1). Catalysed by ribonucleoside-diphosphate reductase alpha chain: APA12_02280, APA12_10600; ribonucleoside-diphosphate reductase beta chain: APA12_10610.
8) dUDP => dUTP. ATP + dUDP <=> ADP + dUTP (R02331, EC 2.7.4.6). Catalysed by nucleoside-diphosphate kinase: APA12_19610.

Purine degradation, xanthine => urea (module M00546, partly present):
1) Xanthine => Urate. Xanthine + NAD+ + H2O <=> Urate + NADH + H+ (R02103, EC 1.17.1.4). Catalysed by xanthine dehydrogenase small subunit: xdhA (APA12_12900); xanthine dehydrogenase large subunit: xdhB (APA12_12890).
2) Urate => 5-Hydroxyisourate. Urate + NADH + H+ + Oxygen <=> 5-Hydroxyisourate + NAD+ + H2O (R09514, EC 1.14.13.113). Catalysed by FAD-dependent urate hydroxylase: APA12_12950.
3) 5-Hydroxyisourate => 5-Hydroxy-2-oxo-4-ureido-2,5-dihydro-1H-imidazole-5-carboxylate. 5-Hydroxyisourate + H2O <=> 5-Hydroxy-2-oxo-4-ureido-2,5-dihydro-1H-imidazole-5-carboxylate (R06601, EC 3.5.2.17). Catalysed by 5-hydroxyisourate hydrolase: APA12_12920.
4) 5-Hydroxy-2-oxo-4-ureido-2,5-dihydro-1H-imidazole-5-carboxylate => (S)-Allantoin. 5-Hydroxy-2-oxo-4-ureido-2,5-dihydro-1H-imidazole-5-carboxylate <=> (S)-Allantoin + CO2 (R06604, EC 4.1.1.97). Catalysed by 2-oxo-4-hydroxy-4-carboxy-5-ureidoimidazoline decarboxylase: APA12_12930.
5) (S)-Allantoin <=> Allantoate. (S)-Allantoin + H2O <=> Allantoate (R02425, EC 3.5.2.5). Catalysed by allantoinase: APA12_12940.
6) Allantoate <=> Urea. Reaction R02422.

Adenine ribonucleotide degradation, AMP => Urate (module M00958, partly present):
1) AMP => IMP. Reaction R00181.
2) IMP => Inosine. Reaction R01126.
3) From the substrate of step 1: AMP => Adenosine. Reaction R00183.
4) Adenosine => Inosine. Adenosine + H2O <=> Inosine + Ammonia (R01560, EC 3.5.4.4). Catalysed by purine-nucleoside/S-methyl-5'-thioadenosine phosphorylase / adenosine deaminase: APA12_23010.
5) Inosine <=> Hypoxanthine. Inosine + Orthophosphate <=> Hypoxanthine + alpha-D-Ribose 1-phosphate (R01863, EC 2.4.2.1). Catalysed by purine-nucleoside/S-methyl-5'-thioadenosine phosphorylase / adenosine deaminase: APA12_23010.
6) Hypoxanthine => Xanthine. Hypoxanthine + NAD+ + H2O <=> Xanthine + NADH + H+ (R01768, EC 1.17.1.4). Catalysed by xanthine dehydrogenase small subunit: xdhA; xanthine dehydrogenase large subunit: xdhB.
7) Xanthine => Urate. Reaction R02103 (xdhA, xdhB), as in step 1 of module M00546.

Guanine ribonucleotide degradation, GMP => Urate (module M00959, partly present):
1) GMP => Guanosine. Reaction R01227.
2) Guanosine <=> Guanine. Guanosine + Orthophosphate <=> Guanine + alpha-D-Ribose 1-phosphate (R02147, EC 2.4.2.1). Catalysed by purine-nucleoside/S-methyl-5'-thioadenosine phosphorylase / adenosine deaminase: APA12_23010.
3) Guanine => Xanthine. Guanine + H2O <=> Xanthine + Ammonia (R01676, EC 3.5.4.3). Catalysed by guanine deaminase: APA12_12970.
4) Xanthine => Urate. Reaction R02103 (xdhA, xdhB), as in step 1 of module M00546.

Further reactions:
- D-Ribose 5-phosphate => 5-Phospho-alpha-D-ribose 1-diphosphate. ATP + D-Ribose 5-phosphate <=> AMP + 5-Phospho-alpha-D-ribose 1-diphosphate (R01049, EC 2.7.6.1). Catalysed by ribose-phosphate pyrophosphokinase: APA12_04120.
- 1-(5'-Phosphoribosyl)-5-amino-4-imidazolecarboxamide <=> 5-Amino-4-imidazolecarboxyamide. 1-(5'-Phosphoribosyl)-5-amino-4-imidazolecarboxamide + Diphosphate <=> 5-Amino-4-imidazolecarboxyamide + 5-Phospho-alpha-D-ribose 1-diphosphate (R04378, EC 2.4.2.7). Catalysed by adenine phosphoribosyltransferase: APA12_00820.
- dAMP <=> dADP. ATP + dAMP <=> ADP + dADP (R01547, EC 2.7.4.3). Catalysed by adenylate kinase: APA12_09520.
- AMP <=> Adenine. AMP + Diphosphate <=> Adenine + 5-Phospho-alpha-D-ribose 1-diphosphate (R00190, EC 2.4.2.7). Catalysed by adenine phosphoribosyltransferase: APA12_00820.
- Adenosine <=> Adenine. Adenosine + Orthophosphate <=> Adenine + alpha-D-Ribose 1-phosphate (R01561, EC 2.4.2.1). Catalysed by purine-nucleoside/S-methyl-5'-thioadenosine phosphorylase / adenosine deaminase: APA12_23010.
- Xanthine => Xanthosine 5'-phosphate. Xanthosine 5'-phosphate + Diphosphate <=> Xanthine + 5-Phospho-alpha-D-ribose 1-diphosphate (R02142, EC 2.4.2.22). Catalysed by xanthine phosphoribosyltransferase: APA12_17640.
- Allantoate => (S)-Ureidoglycine. Allantoate + H2O <=> (S)-Ureidoglycine + Ammonia + CO2 (R02423, EC 3.5.3.9). Catalysed by allantoate deiminase: APA12_12830.
- Urea => HCO3- + Ammonia. Urea + 2 H2O <=> HCO3- + 2 Ammonia (R13420, EC 3.5.1.5). Catalysed by urease subunit alpha: APA12_23440; urease subunit beta: APA12_23450; urease subunit gamma: APA12_23460.
- Oxamate => Oxalate + Ammonia. Oxamate + H2O <=> Oxalate + Ammonia (R11617, EC 3.5.1.126). Catalysed by oxamate amidohydrolase: APA12_12980.
- (S)-Ureidoglycine => Glycine + Oxalureate. (S)-Ureidoglycine + Glyoxylate <=> Glycine + Oxalureate (R10908, EC 2.6.1.112). Catalysed by (S)-ureidoglycine---glyoxylate transaminase: APA12_12840.
- ATP => AMP. ATP + H2O <=> AMP + Diphosphate (R00087, EC 3.6.1.9). Catalysed by nucleoside triphosphate diphosphatase: mazG (APA12_03320).
- ATP => 3',5'-Cyclic AMP. ATP <=> 3',5'-Cyclic AMP + Diphosphate (R00089, EC 4.6.1.1). Catalysed by adenylate cyclase: APA12_08820.
- Guanine => GMP. GMP + Diphosphate <=> Guanine + 5-Phospho-alpha-D-ribose 1-diphosphate (R01229, EC 2.4.2.22). Catalysed by xanthine phosphoribosyltransferase: APA12_17640.
- dGTP => dGMP. dGTP + H2O <=> dGMP + Diphosphate (R01855, EC 3.6.1.-). Catalysed by XTP/dITP diphosphohydrolase: APA12_00620.
- dGMP <=> dGDP. ATP + dGMP <=> ADP + dGDP (R02090, EC 2.7.4.8). Catalysed by guanylate kinase: APA12_06880.
- N6-Succino-2-amino-2'-deoxyadenylate => dZMP. N6-Succino-2-amino-2'-deoxyadenylate <=> dZMP + Fumarate (R12851, EC 4.3.2.2). Catalysed by adenylosuccinate lyase: APA12_12070.
- dZMP => dZDP. dZMP + ATP <=> dZDP + ADP (R12852, EC 2.7.4.8). Catalysed by guanylate kinase: APA12_06880.
- dZDP => dZTP. dZDP + ATP <=> dZTP + ADP (R12853, EC 2.7.4.6). Catalysed by nucleoside-diphosphate kinase: APA12_19610.
- dGTP => Deoxyguanosine. dGTP + H2O <=> Deoxyguanosine + Triphosphate (R01856, EC 3.1.5.1). Catalysed by dGTPase: APA12_21190.
- GTP => GMP. GTP + H2O <=> GMP + Diphosphate (R00426, EC 3.6.1.9). Catalysed by nucleoside triphosphate diphosphatase: mazG.
- GTP => Guanosine 3'-diphosphate 5'-triphosphate. ATP + GTP <=> AMP + Guanosine 3'-diphosphate 5'-triphosphate (R00429, EC 2.7.6.5). Catalysed by GTP diphosphokinase / guanosine-3',5'-bis(diphosphate) 3'-diphosphatase: APA12_06450.
- Guanosine 3'-diphosphate 5'-triphosphate <=> Guanosine 3',5'-bis(diphosphate). Guanosine 3'-diphosphate 5'-triphosphate + H2O <=> Guanosine 3',5'-bis(diphosphate) + Orthophosphate (R03409, EC 3.6.1.11, 3.6.1.40). Catalysed by exopolyphosphatase / guanosine-5'-triphosphate,3'-diphosphate pyrophosphatase: APA12_08810, APA12_14880.
- Guanosine 3',5'-bis(diphosphate) <=> GDP. Guanosine 3',5'-bis(diphosphate) + H2O <=> GDP + Diphosphate (R00336, EC 3.1.7.2). Catalysed by GTP diphosphokinase / guanosine-3',5'-bis(diphosphate) 3'-diphosphatase: APA12_06450.
- GTP => 3',5'-Cyclic GMP. GTP <=> 3',5'-Cyclic GMP + Diphosphate (R00434, EC 4.6.1.1). Catalysed by adenylate cyclase: APA12_08820.
- IDP <=> ITP. ATP + IDP <=> ADP + ITP (R00722, EC 2.7.4.6). Catalysed by nucleoside-diphosphate kinase: APA12_19610.
- ITP => IMP. ITP + H2O <=> IMP + Diphosphate (R00720, EC 3.6.1.66). Catalysed by XTP/dITP diphosphohydrolase: APA12_00620; nucleoside triphosphate diphosphatase: mazG.
- ADP-ribose => D-Ribose 5-phosphate. ADP-ribose + H2O <=> AMP + D-Ribose 5-phosphate (R01054, EC 3.6.1.13, 3.6.1.-). Catalysed by ADP-ribose diphosphatase: APA12_26760.
- alpha-D-Ribose 1-phosphate <=> D-Ribose 5-phosphate (R01057, EC 5.4.2.2). Catalysed by phosphoglucomutase: APA12_15810.
- XTP => Xanthosine 5'-phosphate. XTP + H2O <=> Xanthosine 5'-phosphate + Diphosphate (R02720, EC 3.6.1.66). Catalysed by XTP/dITP diphosphohydrolase: APA12_00620.
- dIDP <=> dITP. ATP + dIDP <=> ADP + dITP (R03530, EC 2.7.4.6). Catalysed by nucleoside-diphosphate kinase: APA12_19610.
- dITP => 2'-Deoxyinosine 5'-phosphate. dITP + H2O <=> 2'-Deoxyinosine 5'-phosphate + Diphosphate (R03531, EC 3.6.1.66). Catalysed by XTP/dITP diphosphohydrolase: APA12_00620.
- 2',3'-Cyclic AMP => 3'-AMP. 2',3'-Cyclic AMP + H2O <=> 3'-AMP (R03537, EC 3.1.4.16). Catalysed by 2',3'-cyclic-nucleotide 2'-phosphodiesterase: APA12_02550.
- 2',3'-Cyclic GMP => Guanosine 3'-phosphate. 2',3'-Cyclic GMP + H2O <=> Guanosine 3'-phosphate (R05135, EC 3.1.4.16). Catalysed by 2',3'-cyclic-nucleotide 2'-phosphodiesterase: APA12_02550.
- Sulfate => Adenylyl sulfate. ATP + Sulfate <=> Diphosphate + Adenylyl sulfate (R00529, EC 2.7.7.4). Catalysed by bifunctional enzyme CysN/CysC: APA12_11630; sulfate adenylyltransferase subunit 2: APA12_11620.
- Adenylyl sulfate => 3'-Phosphoadenylyl sulfate. ATP + Adenylyl sulfate <=> ADP + 3'-Phosphoadenylyl sulfate (R00509, EC 2.7.1.25). Catalysed by bifunctional enzyme CysN/CysC: APA12_11630.

Modules complete in this genome:
- De novo purine biosynthesis, PRPP + glutamine => IMP (M00048)
- Adenine ribonucleotide biosynthesis, IMP => ADP,ATP (M00049)
- Guanine ribonucleotide biosynthesis, IMP => GDP,GTP (M00050)
- Deoxyribonucleotide biosynthesis, ADP/GDP/CDP/UDP => dATP/dGTP/dCTP/dUTP (M00053)
- PRPP biosynthesis, ribose-5P => PRPP (M00005)
